Exchange and demand reactions in an organism or community that the file does not name
Subsystem of Pseudomonas_E_sp__S36_bc31__testmultiplegenomes_RAST_fbamodel_SEED_model (TheMEMOLab/SalmonMicrobialGenomeAtlas_SMGA), a genome-scale metabolic model of an organism or community that the file does not name. It holds 141 reactions.

Boundary reactions, extracellular_0, both ways: H+; Fumarate; Nitrite; Ornithine; Urea; Succinate; 4-Hydroxybenzoate; L-methionine R-oxide; Pb; PPi; Salicin; L-Proline; Na+; Cd2+; Cbl; Inosine; GLUM; D-Fructose; L-Glutamate; Ubiquinone-8; Ubiquinol-8; Cytidine; Ca2+; Cu2+; Glycerol-3-phosphate; L-Leucine; Thymidine; D-Mannitol; Cys-Gly; (R)-3-Hydroxybutanoate; NH3; L-Arginine; Ni2+; hexanesulfonate; Malonate; Maltose; K+; Nicotinamide ribonucleotide; Glycerol; Phosphate; GABA; L-Methionine; Citrate; Deoxyadenosine; Zn2+; fe3; Uridine; Palmitate; L-Histidine; Sucrose; ethanesulfonate; Dulcose; Taurine; Spermidine; L-Serine; D-Methionine; L-Aspartate; N-Acetyl-D-glucosamine; L-Alanine; L-Lysine; Ursin; Putrescine; XAN; Allantoin; L-Arabinose; Sorbitol; Heme; D-Alanine; Cytosine; D-Galactonate; Mg; D-Mannose; Thiamin; Fe2+; Acetoacetate; Butyrate; L-Lactate; Isethionate; butanesulfonate; BET; L-Tryptophan; Sulfate; Myristic acid; D-Glucarate; Phosphonate; Mn2+; Co2+; Guanosine; L-Methionine S-oxide; 2-Oxoglutarate; Hg2+; Aminoethanol; D-Malate; L-Cysteate; D-Glucose; Nitrate; Carnitine; MOPS; TRHL; D-Ribose; Sulfoacetate; H2S2O3; L-Tyrosine; L-Isoleucine; O2; Vitamin B12; Choline; methanesulfonate; Uracil; L-Glutamine; L-Valine; ocdca; Methanol; L-Phenylalanine; L-Malate; Adenine; L-Cystine; Calomide; Ala-Ala; LITHIUM ION; Arsenite; Enterobactin; Fe-enterochlin; CO2; Methane; H2; H2O; S-Adenosyl-L-methionine; L-Cysteine; Riboflavin; Folate; Pyridoxal; L-Asparagine; BIOT; L-Threonine; PAN; Niacin; Glycine; Cl-.
Boundary reactions, cytosol_0, both ways: S-Adenosyl-4-methylthio-2-oxobutanoate; Biomass.